KBase model GCF_000523235.1: Ubiquinone and other terpenoid-quinone biosynthesis
Organism: Nocardia nova SH22a
16 reactions and 12 genes.
The model file names no subsystems; reactions are grouped by the subsystem or pathway that their identifiers have in BiGG, VMH, KEGG or MetaCyc, so a group may be only a fragment of its pathway.

- S-Adenosyl-L-methionine + 2-Octaprenyl-6-methoxy-1,4-benzoquinone => S-Adenosyl-homocysteine + H+ + 2-Octaprenyl-3-methyl-6-methoxy-1,4-benzoquinone in the cytosol. rxn03397_c0 (EC 2.1.1.201), encoded by NONO_RS28415 and NONO_RS33120 and NONO_RS12350. KEGG R04990.
- NADPH + O2 + H+ + 2-Octaprenyl-3-methyl-6-methoxy-1,4-benzoquinone => H2O + NADP + 2-Octaprenyl-3-methyl-5-hydroxy-6-methoxy-1,4-benzoquinone in the cytosol. 2-Octaprenyl-3-methyl-6-methoxy-1,4-benzoquinone ,NADPH2:oxygen oxidoreductase (EC 1.14.13.-), no gene assigned. KEGG R06146.
- S-Adenosyl-L-methionine + 2-Octaprenyl-3-methyl-5-hydroxy-6-methoxy-1,4-benzoquinone => S-Adenosyl-homocysteine + H+ + Ubiquinone-8 in the cytosol. 3-demethylubiquinone-9 3-o-methyltransferase (EC 2.1.1.64), no gene assigned. KEGG R05614.
- 2-Oxoglutarate + L-Tyrosine <=> L-Glutamate + p-hydroxyphenylpyruvate in the cytosol. L-Tyrosine:2-oxoglutarate aminotransferase (EC 2.6.1.1, 2.6.1.5, 2.6.1.57), encoded by NONO_RS03405 or (NONO_RS12080 and NONO_RS00935). KEGG R00734.
- O2 + p-hydroxyphenylpyruvate <=> CO2 + Homogentisate in the cytosol. 4-Hydroxyphenylpyruvate:oxygen oxidoreductase (hydroxylating,decarboxylating) (EC 1.13.11.27), encoded by NONO_RS33940. KEGG R02521.
- S-Adenosyl-L-methionine + Demethylphylloquinone => S-Adenosyl-homocysteine + H+ + Vitamin K1 in the cytosol. rxn04674 (EC 2.1.1.163), encoded by NONO_RS28415 and NONO_RS33120 and NONO_RS12350. KEGG R06859.
- Chorismate <=> Isochorismate in the cytosol. Chorismate hydroxymutase (EC 5.4.4.2, 5.4.99.6), encoded by NONO_RS36530. KEGG R01717.
- 2-Oxoglutarate + H+ + Isochorismate => CO2 + 2-Succinyl-5-enolpyruvyl-6-hydroxy-3-cyclohexene-1-carboxylate in the cytosol. 2-succinyl-5-enolpyruvyl-6-hydroxy-3-cyclohexene-1-carboxylate synthase (EC 2.2.1.9), encoded by NONO_RS34335. KEGG R08165.
- 2-Succinyl-5-enolpyruvyl-6-hydroxy-3-cyclohexene-1-carboxylate => Pyruvate + SHCHC in the cytosol. 2-succinyl-6-hydroxy-2,4-cyclohexadiene-1-carboxylate synthase (EC 4.2.99.20), no gene assigned. KEGG R08166.
- SHCHC => H2O + Succinylbenzoate in the cytosol. (1R,6R)-6-hydroxy-2-succinylcyclohexa-2,4-diene-1-carboxylate hydrolyase (2-succinylbenzoate-forming) (EC 4.2.1.113), encoded by NONO_RS36965. KEGG R04031.
- ATP + CoA + Succinylbenzoate => PPi + AMP + H+ + Succinylbenzoyl-CoA in the cytosol. O-Succinylbenzoate:CoA ligase (AMP-forming) (EC 6.2.1.26), encoded by NONO_RS34380. KEGG R04030.
- Succinylbenzoyl-CoA => CoA + 1-4-Dihydroxy-2-naphthoate in the cytosol. O-Succinylbenzoyl-CoA 1,4-dihydroxy-2-naphthoate-lyase (EC 4.1.3.36), encoded by NONO_RS34355. KEGG R04150.
- H+ + Succinylbenzoyl-CoA => H2O + 1,4-Dihydroxy-2-naphthoyl-CoA in the cytosol. 4-(2-carboxyphenyl)-4-oxobutanoyl-CoA dehydratase (cyclizing) (EC 4.1.3.36), encoded by NONO_RS34355. KEGG R07263.
- 4-Hydroxybenzoate + Farnesylfarnesylgeraniol => PPi + H+ + 3-Octaprenyl-4-hydroxybenzoate in the cytosol. all-trans-octaprenyl-diphosphate:4-hydroxybenzoate 3-octaprenyltransferase (EC 2.5.1.-, 2.5.1.39), no gene assigned. KEGG R05615.
- H+ + 3-Octaprenyl-4-hydroxybenzoate => CO2 + 2-Octaprenylphenol in the cytosol. 3-octaprenyl-4-hydroxybenzoate carboxy-lyase (EC 4.1.1.-), no gene assigned. KEGG R04986.
- S-Adenosyl-L-methionine + 2-Octaprenyl-6-hydroxyphenol => S-Adenosyl-homocysteine + H+ + 2-Octaprenyl-6-methoxyphenol in the cytosol. S-adenosyl-L-methionine:3-(all-trans-octaprenyl)benzene-1,2-diol 2-O-methyltransferase (EC 2.1.1.222), no gene assigned. KEGG R04988.

Genes: NONO_RS34355, NONO_RS28415, NONO_RS33120, NONO_RS12350, NONO_RS03405, NONO_RS12080, NONO_RS00935, NONO_RS33940, NONO_RS34335, NONO_RS34380, NONO_RS36530, NONO_RS36965